blankName (saracardoso/Metabolic_Models): Protein degradation
Organism: Homo sapiens
35 reactions and 21 genes.

1. MAR05258
   albumin + 608 ATP + 1216 H2O -> 608 ADP + 63 alanine + 27 arginine + 17 asparagine + 36 aspartate + 35 cysteine + 62 glutamate + 20 glutamine + 13 glycine + 619 H+ + 16 histidine + 9 isoleucine + 64 leucine + 60 lysine + 7 methionine + 35 phenylalanine + 608 Pi + 24 proline + 28 serine + 29 threonine + 2 tryptophan + 19 tyrosine + 43 valine  (cytosol)
   Genes: ALB Closed in the default model.

2. MAR05259
   albumin [lysosome] + 608 ATP [lysosome] + 1216 H2O [lysosome] -> 608 ADP [lysosome] + 63 alanine [lysosome] + 27 arginine [lysosome] + 17 asparagine [lysosome] + 36 aspartate [lysosome] + 35 cysteine [lysosome] + 62 glutamate [lysosome] + 20 glutamine [lysosome] + 13 glycine [lysosome] + 619 H+ [cytosol] + 16 histidine [lysosome] + 9 isoleucine [lysosome] + 64 leucine [lysosome] + 60 lysine [lysosome] + 7 methionine [lysosome] + 35 phenylalanine [lysosome] + 608 Pi [lysosome] + 24 proline [lysosome] + 28 serine [lysosome] + 29 threonine [lysosome] + 2 tryptophan [lysosome] + 19 tyrosine [lysosome] + 43 valine [lysosome]
   Genes: CTSA or CTSG or LGMN or CTSZ or CTSH or CTSC or CTSD or NAPSA or CTSL or CTSV or CTSK or CTSS or CTSB or TPP1 or CTSW or CTSF or CTSE or CTSO Closed in the default model.

3. MAR05260
   antichymotrypsin + 422 ATP + 844 H2O -> 422 ADP + 34 alanine + 16 arginine + 19 asparagine + 25 aspartate + 3 cysteine + 29 glutamate + 17 glutamine + 16 glycine + 434 H+ + 9 histidine + 20 isoleucine + 59 leucine + 26 lysine + 14 methionine + 25 phenylalanine + 422 Pi + 16 proline + 30 serine + 29 threonine + 3 tryptophan + 9 tyrosine + 24 valine  (cytosol) Closed in the default model.

4. MAR05261
   antichymotrypsin + 422 ATP + 844 H2O -> 422 ADP + 34 alanine + 16 arginine + 19 asparagine + 25 aspartate + 3 cysteine + 29 glutamate + 17 glutamine + 16 glycine + 434 H+ + 9 histidine + 20 isoleucine + 59 leucine + 26 lysine + 14 methionine + 25 phenylalanine + 422 Pi + 16 proline + 30 serine + 29 threonine + 3 tryptophan + 9 tyrosine + 24 valine  (lysosome)
   Genes: CTSA or CTSG or LGMN or CTSZ or CTSH or CTSC or CTSD or NAPSA or CTSL or CTSV or CTSK or CTSS or CTSB or TPP1 or CTSW or CTSF or CTSE or CTSO Closed in the default model.

5. MAR05262
   antitrypsin + 417 ATP + 834 H2O -> 417 ADP + 26 alanine + 7 arginine + 19 asparagine + 24 aspartate + 3 cysteine + 32 glutamate + 18 glutamine + 24 glycine + 432 H+ + 13 histidine + 20 isoleucine + 51 leucine + 34 lysine + 10 methionine + 27 phenylalanine + 417 Pi + 19 proline + 25 serine + 30 threonine + 3 tryptophan + 6 tyrosine + 27 valine  (cytosol) Closed in the default model.

6. MAR05263
   antitrypsin + 417 ATP + 834 H2O -> 417 ADP + 26 alanine + 7 arginine + 19 asparagine + 24 aspartate + 3 cysteine + 32 glutamate + 18 glutamine + 24 glycine + 432 H+ + 13 histidine + 20 isoleucine + 51 leucine + 34 lysine + 10 methionine + 27 phenylalanine + 417 Pi + 19 proline + 25 serine + 30 threonine + 3 tryptophan + 6 tyrosine + 27 valine  (lysosome)
   Genes: CTSA or CTSG or LGMN or CTSZ or CTSH or CTSC or CTSD or NAPSA or CTSL or CTSV or CTSK or CTSS or CTSB or TPP1 or CTSW or CTSF or CTSE or CTSO Closed in the default model.

7. MAR05264
   apoB100 + 4560 ATP + 9120 H2O -> 4560 ADP + 275 alanine + 150 arginine + 247 asparagine + 233 aspartate + 25 cysteine + 298 glutamate + 230 glutamine + 207 glycine + 4584 H+ + 115 histidine + 285 isoleucine + 533 leucine + 357 lysine + 79 methionine + 224 phenylalanine + 4560 Pi + 171 proline + 392 serine + 300 threonine + 37 tryptophan + 151 tyrosine + 252 valine  (cytosol) Closed in the default model.

8. MAR05265
   apoB100 + 4560 ATP + 9120 H2O -> 4560 ADP + 275 alanine + 150 arginine + 247 asparagine + 233 aspartate + 25 cysteine + 298 glutamate + 230 glutamine + 207 glycine + 4584 H+ + 115 histidine + 285 isoleucine + 533 leucine + 357 lysine + 79 methionine + 224 phenylalanine + 4560 Pi + 171 proline + 392 serine + 300 threonine + 37 tryptophan + 151 tyrosine + 252 valine  (lysosome)
   Genes: CTSA or CTSG or LGMN or CTSZ or CTSH or CTSC or CTSD or NAPSA or CTSL or CTSV or CTSK or CTSS or CTSB or TPP1 or CTSW or CTSF or CTSE or CTSO

9. MAR05266
   apo-[ACP] + 123 ATP + 246 H2O -> 123 ADP + 11 alanine + 9 arginine + asparagine + 8 aspartate + 2 cysteine + 5 glutamate + 7 glutamine + 6 glycine + 123 H+ + histidine + 4 isoleucine + 20 leucine + 4 lysine + 5 methionine + 3 phenylalanine + 123 Pi + 9 proline + 8 serine + 6 threonine + 4 tyrosine + 11 valine  (cytosol) Closed in the default model.

10. MAR05267
   86 ATP + 172 H2O + mitoApo-[ACP] -> 86 ADP + 3 alanine + arginine + asparagine + 13 aspartate + cysteine + 9 glutamate + 3 glutamine + 3 glycine + 100 H+ + histidine + 8 isoleucine + 10 leucine + 7 lysine + 5 methionine + 3 phenylalanine + 86 Pi + 5 proline + 3 serine + threonine + 4 tyrosine + 6 valine  (mitochondria) Closed in the default model.

11. MAR05268
   apoC1 + 82 ATP + 164 H2O -> 82 ADP + 5 alanine + 4 arginine + asparagine + 4 aspartate + 8 glutamate + 3 glutamine + 3 glycine + 81 H+ + 4 isoleucine + 12 leucine + 9 lysine + 2 methionine + 4 phenylalanine + 82 Pi + 4 proline + 9 serine + 3 threonine + tryptophan + 7 valine  (cytosol) Closed in the default model.

12. MAR05269
   apoC2 + 100 ATP + 200 H2O -> 100 ADP + 7 alanine + 2 arginine + asparagine + 4 aspartate + 8 glutamate + 8 glutamine + 5 glycine + 104 H+ + isoleucine + 15 leucine + 6 lysine + 3 methionine + 4 phenylalanine + 100 Pi + 5 proline + 9 serine + 10 threonine + tryptophan + 5 tyrosine + 7 valine  (cytosol) Closed in the default model.

13. MAR05270
   apoC3 + 98 ATP + 196 H2O -> 98 ADP + 15 alanine + 4 arginine + 7 aspartate + 5 glutamate + 6 glutamine + 3 glycine + 100 H+ + histidine + 11 leucine + 6 lysine + 3 methionine + 4 phenylalanine + 98 Pi + 3 proline + 12 serine + 5 threonine + 3 tryptophan + 2 tyrosine + 9 valine  (cytosol) Closed in the default model.

14. MAR05271
   2673 ATP + fibrinogen + 5346 H2O -> 2673 ADP + 134 alanine + 134 arginine + 138 asparagine + 176 aspartate + 48 cysteine + 186 glutamate + 110 glutamine + 262 glycine + 2747 H+ + 62 histidine + 104 isoleucine + 166 leucine + 154 lysine + 48 methionine + 98 phenylalanine + 2673 Pi + 114 proline + 278 serine + 182 threonine + 60 tryptophan + 98 tyrosine + 122 valine  (cytosol) Closed in the default model.

15. MAR05272
   2673 ATP + fibrinogen + 5346 H2O -> 2673 ADP + 134 alanine + 134 arginine + 138 asparagine + 176 aspartate + 48 cysteine + 186 glutamate + 110 glutamine + 262 glycine + 2747 H+ + 62 histidine + 104 isoleucine + 166 leucine + 154 lysine + 48 methionine + 98 phenylalanine + 2673 Pi + 114 proline + 278 serine + 182 threonine + 60 tryptophan + 98 tyrosine + 122 valine  (lysosome)
   Genes: CTSA or CTSG or LGMN or CTSZ or CTSH or CTSC or CTSD or NAPSA or CTSL or CTSV or CTSK or CTSS or CTSB or TPP1 or CTSW or CTSF or CTSE or CTSO Closed in the default model.

16. MAR05273
   405 ATP + 810 H2O + haptoglobin -> 405 ADP + 30 alanine + 9 arginine + 21 asparagine + 25 aspartate + 12 cysteine + 25 glutamate + 17 glutamine + 31 glycine + 411 H+ + 13 histidine + 18 isoleucine + 31 leucine + 35 lysine + 5 methionine + 8 phenylalanine + 405 Pi + 21 proline + 18 serine + 22 threonine + 8 tryptophan + 21 tyrosine + 36 valine  (cytosol) Closed in the default model.

17. MAR05274
   405 ATP + 810 H2O + haptoglobin -> 405 ADP + 30 alanine + 9 arginine + 21 asparagine + 25 aspartate + 12 cysteine + 25 glutamate + 17 glutamine + 31 glycine + 411 H+ + 13 histidine + 18 isoleucine + 31 leucine + 35 lysine + 5 methionine + 8 phenylalanine + 405 Pi + 21 proline + 18 serine + 22 threonine + 8 tryptophan + 21 tyrosine + 36 valine  (lysosome)
   Genes: CTSA or CTSG or LGMN or CTSZ or CTSH or CTSC or CTSD or NAPSA or CTSL or CTSV or CTSK or CTSS or CTSB or TPP1 or CTSW or CTSF or CTSE or CTSO Closed in the default model.

18. MAR05275
   809 ATP + 1618 H2O + plasminogen -> 809 ADP + 37 alanine + 42 arginine + 40 asparagine + 36 aspartate + 48 cysteine + 56 glutamate + 31 glutamine + 62 glycine + 810 H+ + 24 histidine + 22 isoleucine + 48 leucine + 49 lysine + 11 methionine + 21 phenylalanine + 809 Pi + 69 proline + 56 serine + 61 threonine + 19 tryptophan + 30 tyrosine + 48 valine  (cytosol) Closed in the default model.

19. MAR05276
   809 ATP + 1618 H2O + plasminogen -> 809 ADP + 37 alanine + 42 arginine + 40 asparagine + 36 aspartate + 48 cysteine + 56 glutamate + 31 glutamine + 62 glycine + 810 H+ + 24 histidine + 22 isoleucine + 48 leucine + 49 lysine + 11 methionine + 21 phenylalanine + 809 Pi + 69 proline + 56 serine + 61 threonine + 19 tryptophan + 30 tyrosine + 48 valine  (lysosome)
   Genes: CTSA or CTSG or LGMN or CTSZ or CTSH or CTSC or CTSD or NAPSA or CTSL or CTSV or CTSK or CTSS or CTSB or TPP1 or CTSW or CTSF or CTSE or CTSO Closed in the default model.

20. MAR05277
   621 ATP + 1242 H2O + prothrombin -> 621 ADP + 42 alanine + 44 arginine + 25 asparagine + 35 aspartate + 26 cysteine + 51 glutamate + 26 glutamine + 49 glycine + 634 H+ + 13 histidine + 22 isoleucine + 51 leucine + 29 lysine + 9 methionine + 21 phenylalanine + 621 Pi + 33 proline + 38 serine + 36 threonine + 14 tryptophan + 21 tyrosine + 37 valine  (cytosol) Closed in the default model.

21. MAR05278
   621 ATP + 1242 H2O + prothrombin -> 621 ADP + 42 alanine + 44 arginine + 25 asparagine + 35 aspartate + 26 cysteine + 51 glutamate + 26 glutamine + 49 glycine + 634 H+ + 13 histidine + 22 isoleucine + 51 leucine + 29 lysine + 9 methionine + 21 phenylalanine + 621 Pi + 33 proline + 38 serine + 36 threonine + 14 tryptophan + 21 tyrosine + 37 valine  (lysosome)
   Genes: CTSA or CTSG or LGMN or CTSZ or CTSH or CTSC or CTSD or NAPSA or CTSL or CTSV or CTSK or CTSS or CTSB or TPP1 or CTSW or CTSF or CTSE or CTSO Closed in the default model.

22. MAR05279
   MAM00186c + 697 ATP + 1394 H2O -> 697 ADP + 61 alanine + 27 arginine + 34 asparagine + 45 aspartate + 40 cysteine + 42 glutamate + 17 glutamine + 52 glycine + 699 H+ + 19 histidine + 15 isoleucine + 65 leucine + 58 lysine + 10 methionine + 28 phenylalanine + 697 Pi + 32 proline + 41 serine + 30 threonine + 8 tryptophan + 26 tyrosine + 48 valine  (cytosol) Closed in the default model.

23. MAR05280
   MAM00186l + 697 ATP + 1394 H2O -> 697 ADP + 61 alanine + 27 arginine + 34 asparagine + 45 aspartate + 40 cysteine + 42 glutamate + 17 glutamine + 52 glycine + 699 H+ + 19 histidine + 15 isoleucine + 65 leucine + 58 lysine + 10 methionine + 28 phenylalanine + 697 Pi + 32 proline + 41 serine + 30 threonine + 8 tryptophan + 26 tyrosine + 48 valine  (lysosome)
   Genes: CTSA or CTSG or LGMN or CTSZ or CTSH or CTSC or CTSD or NAPSA or CTSL or CTSV or CTSK or CTSS or CTSB or TPP1 or CTSW or CTSF or CTSE or CTSO Closed in the default model.

24. MAR05281
   apoE + 316 ATP + 632 H2O -> 316 ADP + 39 alanine + 34 arginine + asparagine + 11 aspartate + 2 cysteine + 40 glutamate + 32 glutamine + 18 glycine + 320 H+ + 2 histidine + 2 isoleucine + 41 leucine + 13 lysine + 8 methionine + 4 phenylalanine + 316 Pi + 8 proline + 14 serine + 12 threonine + 8 tryptophan + 4 tyrosine + 24 valine  (cytosol) Closed in the default model.

25. MAR05282
   apoE + 316 ATP + 632 H2O -> 316 ADP + 39 alanine + 34 arginine + asparagine + 11 aspartate + 2 cysteine + 40 glutamate + 32 glutamine + 18 glycine + 320 H+ + 2 histidine + 2 isoleucine + 41 leucine + 13 lysine + 8 methionine + 4 phenylalanine + 316 Pi + 8 proline + 14 serine + 12 threonine + 8 tryptophan + 4 tyrosine + 24 valine  (lysosome)
   Genes: CTSA or CTSG or LGMN or CTSZ or CTSH or CTSC or CTSD or NAPSA or CTSL or CTSV or CTSK or CTSS or CTSB or TPP1 or CTSW or CTSF or CTSE or CTSO Closed in the default model.

26. MAR05283
   apoA1 + 266 ATP + 532 H2O -> 266 ADP + 23 alanine + 17 arginine + 5 asparagine + 16 aspartate + 30 glutamate + 19 glutamine + 11 glycine + 273 H+ + 6 histidine + 41 leucine + 22 lysine + 4 methionine + 8 phenylalanine + 266 Pi + 10 proline + 16 serine + 12 threonine + 5 tryptophan + 7 tyrosine + 15 valine  (cytosol) Closed in the default model.

27. MAR05284
   apoA1 + 266 ATP + 532 H2O -> 266 ADP + 23 alanine + 17 arginine + 5 asparagine + 16 aspartate + 30 glutamate + 19 glutamine + 11 glycine + 273 H+ + 6 histidine + 41 leucine + 22 lysine + 4 methionine + 8 phenylalanine + 266 Pi + 10 proline + 16 serine + 12 threonine + 5 tryptophan + 7 tyrosine + 15 valine  (lysosome)
   Genes: CTSA or CTSG or LGMN or CTSZ or CTSH or CTSC or CTSD or NAPSA or CTSL or CTSV or CTSK or CTSS or CTSB or TPP1 or CTSW or CTSF or CTSE or CTSO Closed in the default model.

28. MAR05285
   284 ATP + 568 H2O + STAR -> 284 ADP + 21 alanine + 20 arginine + 11 asparagine + 10 aspartate + 5 cysteine + 22 glutamate + 17 glutamine + 21 glycine + 277 H+ + 6 histidine + 10 isoleucine + 31 leucine + 19 lysine + 12 methionine + 6 phenylalanine + 284 Pi + 12 proline + 20 serine + 12 threonine + 5 tryptophan + 4 tyrosine + 21 valine  (lysosome)
   Genes: CTSA or CTSG or LGMN or CTSZ or CTSH or CTSC or CTSD or NAPSA or CTSL or CTSV or CTSK or CTSS or CTSB or TPP1 or CTSW or CTSF or CTSE or CTSO Closed in the default model.

29. MAR05286
   192 ATP + GM2A + 384 H2O -> 192 ADP + 10 alanine + 4 arginine + 3 asparagine + 9 aspartate + 8 cysteine + 11 glutamate + 4 glutamine + 13 glycine + 197 H+ + 3 histidine + 12 isoleucine + 28 leucine + 11 lysine + 4 methionine + 5 phenylalanine + 192 Pi + 19 proline + 20 serine + 10 threonine + 3 tryptophan + 4 tyrosine + 12 valine  (lysosome)
   Genes: CTSA or CTSG or LGMN or CTSZ or CTSH or CTSC or CTSD or NAPSA or CTSL or CTSV or CTSK or CTSS or CTSB or TPP1 or CTSW or CTSF or CTSE or CTSO Closed in the default model.

30. MAR05287
   apocytochrome-C + 324 ATP + 648 H2O -> 324 ADP + 38 alanine + 23 arginine + 5 asparagine + 14 aspartate + 6 cysteine + 15 glutamate + 7 glutamine + 28 glycine + 316 H+ + 10 histidine + 6 isoleucine + 37 leucine + 14 lysine + 14 methionine + 10 phenylalanine + 324 Pi + 26 proline + 25 serine + 10 threonine + 3 tryptophan + 14 tyrosine + 20 valine  (lysosome)
   Genes: CTSA or CTSG or LGMN or CTSZ or CTSH or CTSC or CTSD or NAPSA or CTSL or CTSV or CTSK or CTSS or CTSB or TPP1 or CTSW or CTSF or CTSE or CTSO Closed in the default model.

31. MAR05288, EC 4.2.1.134
   349 ATP + glycogenin + 698 H2O -> 349 ADP + 22 alanine + 12 arginine + 12 asparagine + 26 aspartate + 6 cysteine + 15 glutamate + 14 glutamine + 18 glycine + 360 H+ + 9 histidine + 12 isoleucine + 39 leucine + 18 lysine + 8 methionine + 20 phenylalanine + 349 Pi + 15 proline + 31 serine + 25 threonine + 7 tryptophan + 13 tyrosine + 28 valine  (cytosol)
   Genes: HACD1 or HACD2
   Evidence: PMID 10395894, 10721716, 15489334, 8602861, 8661012 Closed in the default model.

32. MAR05290
   apoB48 + 4562 ATP + 9124 H2O -> 4562 ADP + 276 alanine + 150 arginine + 245 asparagine + 234 aspartate + 24 cysteine + 297 glutamate + 231 glutamine + 207 glycine + 4587 H+ + 114 histidine + 287 isoleucine + 536 leucine + 356 lysine + 79 methionine + 224 phenylalanine + 4562 Pi + 171 proline + 393 serine + 299 threonine + 37 tryptophan + 153 tyrosine + 250 valine  (lysosome)
   Genes: CTSA or CTSG or LGMN or CTSZ or CTSH or CTSC or CTSD or NAPSA or CTSL or CTSV or CTSK or CTSS or CTSB or TPP1 or CTSW or CTSF or CTSE or CTSO Closed in the default model.

33. MAR05291
   474 ATP + 948 H2O + LPL -> 474 ADP + 34 alanine + 22 arginine + 20 asparagine + 22 aspartate + 10 cysteine + 31 glutamate + 13 glutamine + 32 glycine + 470 H+ + 16 histidine + 25 isoleucine + 38 leucine + 35 lysine + 7 methionine + 21 phenylalanine + 474 Pi + 20 proline + 43 serine + 25 threonine + 9 tryptophan + 17 tyrosine + 35 valine  (lysosome) Closed in the default model.

34. MAR09817
   104 ATP + 208 H2O + thioredoxin -> 104 ADP + 8 alanine + 3 asparagine + 7 aspartate + 5 cysteine + 10 glutamate + 5 glutamine + 5 glycine + 109 H+ + histidine + 4 isoleucine + 6 leucine + 12 lysine + 3 methionine + 9 phenylalanine + 104 Pi + 3 proline + 7 serine + 4 threonine + tryptophan + tyrosine + 11 valine  (cytosol) Closed in the default model.

35. MAR09818
   165 ATP + 330 H2O + mitothioredoxin -> 165 ADP + 11 alanine + 9 arginine + 4 asparagine + 12 aspartate + 3 cysteine + 6 glutamate + 10 glutamine + 10 glycine + 163 H+ + 3 histidine + 9 isoleucine + 15 leucine + 11 lysine + 4 methionine + 6 phenylalanine + 165 Pi + 12 proline + 8 serine + 12 threonine + 2 tryptophan + 2 tyrosine + 17 valine  (cytosol) Closed in the default model.

Genes: ALB, CTSA, CTSG, LGMN, CTSZ, CTSH, CTSC, CTSD, NAPSA, CTSL, CTSV, CTSK, CTSS, CTSB, TPP1, CTSW, CTSF, CTSE, CTSO, HACD1, HACD2